soybeangeorge (diCenzo-Lab/011_2023_Soybean_FBA), a genome-scale metabolic model of an organism or community that the file does not name: subsystems with one or two reactions (part 4 of 4)
The model file names no subsystems; reactions are grouped by the subsystem or pathway that their identifiers have in BiGG, VMH, KEGG or MetaCyc, so a group may be only a fragment of its pathway.

arsenate detoxification I (glutaredoxin)
1. RXN-7002
   H+ + dihydrolipoate + ribose-1-arsenate → D-ribofuranose + arsenite + (R)-lipoate  (cytosol)
   Genes: GN7V-51330

fluorene degradation I
1. RXN-7282
   (2E)-2-hydroxypenta-2,4-dienoate ⇌ 2-oxopent-4-enoate  (cytosol)

phylloquinol biosynthesis
1. RXN-7569
   S-adenosyl-L-methionine + demethylphylloquinol → H+ + S-adenosyl-L-homocysteine + phylloquinol  (cytosol)
   Genes: GN7V-65005 or GN7V-65992 or GN7V-66683 or GN7V-43900 or GN7V-56041

superpathway of nicotinate degradation
1. 6-hydroxynicotinic acid monooxygenase
   2 H+ + NADH + oxygen + 6-hydroxynicotinate → NAD c + CO2 + H2O + 2,5-dihydroxypyridine  (cytosol)
   Genes: GN7V-64768

caffeine biosynthesis I
1. S-adenosyl-L-methionine:xanthosine N7-methyltransferase
   S-adenosyl-L-methionine + xanthosine → H+ + S-adenosyl-L-homocysteine + 7-methylxanthosine  (cytosol)
   Genes: GN7V-46689 or GN7V-62920 or GN7V-42424 or GN7V-46670 or GN7V-48337 or GN7V-52628 or GN7V-56126 or GN7V-58697
2. S-adenosyl-L-methionine:7-methylxanthine N3-methyltransferase
   S-adenosyl-L-methionine + 7-methylxanthine → H+ + S-adenosyl-L-homocysteine + theobromine  (cytosol)
   Genes: GN7V-48766 or GN7V-48750 or GN7V-54410 or GN7V-48892

pinobanksin biosynthesis
1. flavanone,2-oxoglutarate:oxygen oxidoreductase (3-hydroxylating)
   oxygen + 2-oxoglutarate + (2S)-pinocembrin → CO2 + succinate + (2R,3R)-pinobanksin  (cytosol)

phytol salvage pathway
1. CTP:phytol O-phosphotransferase
   CTP c + phytol → H+ + CDP + phytyl monophosphate  (cytosol)
   Genes: GN7V-41376 or GN7V-50693

coenzyme B/coenzyme M regeneration I (methanophenazine-dependent)
1. Methanosarcina-phenazine hydrogenase
   H2 + methanophenazine → dihydromethanophenazine  (cytosol)
   Genes: GN7V-66628 or GN7V-66816

L-lysine biosynthesis VI
1. LL-2,6-diaminoheptanedioate:2-oxoglutarate aminotransferase
   2-oxoglutarate + L,L-diaminopimelate ⇌ H+ + H2O + L-glutamate + (S)-2,3,4,5-tetrahydrodipicolinate  (plastid)
   Genes: GN7V-42272 or GN7V-43216 or GN7V-50689 or GN7V-55420 or GN7V-58852 or GN7V-63965

hesperitin glycoside biosynthesis
1. RXN-7754
   S-adenosyl-L-methionine + eriodictyol → H+ + S-adenosyl-L-homocysteine + hesperetin  (cytosol)
   Genes: GN7V-63765 or GN7V-61761 or GN7V-49716 or GN7V-60969 or GN7V-56670

UDP-D-apiose biosynthesis (from UDP-D-glucuronate)
1. rxn01009
   H+ + UDP-α-D-glucuronate → CO2 + UDP-D-apiose  (cytosol)
   Genes: GN7V-45376 or GN7V-45271 or GN7V-44636 or GN7V-49980 or GN7V-63500 or GN7V-57905 or GN7V-48249

Ascorbate and aldarate metabolism
1. GDPmannose 3,5-epimerase
   GDP-β-L-gulose ⇌ GDP-β-L-galactose  (cytosol)
   Genes: GN7V-61321 or GN7V-48922 or GN7V-54869 or GN7V-53540 or GN7V-41117

ponciretin biosynthesis
1. apigenin 4′-O-methyltransferase
   S-adenosyl-L-methionine + (2S)-naringenin → 2 H+ + S-adenosyl-L-homocysteine + ponciretin  (cytosol)

anthocyanin biosynthesis (delphinidin 3-O-glucoside)
1. UDP-glucose:anthocyanidin 3-O-D-glucosyltransferase
   UDP-α-D-glucose + delphinidin → UDP + delphinidin-3-O-β-D-glucoside  (cytosol)

pyrimidine deoxyribonucleotide phosphorylation
1. ATP:CMP phosphotransferase
   ATP + dCMP ⇌ ADP + dCDP  (cytosol)
   Genes: GN7V-54701 or GN7V-57850

leucodelphinidin biosynthesis
1. eriodictyol 5'-hydroxylase
   H+ + NADPH + oxygen + eriodictyol → NADP+ + H2O + (2S)-dihydrotricetin  (cytosol)
2. flavanone,2-oxoglutarate:oxygen oxidoreductase (3-hydroxylating)
   oxygen + 2-oxoglutarate + (2S)-dihydrotricetin → CO2 + succinate + dihydromyricetin  (cytosol)

oleate beta-oxidation (isomerase-dependent, yeast)
1. 3-cis-Dodecenoyl-CoA delta3-cis-delta2-trans-isomerase
   3-cis-dodecenoyl-CoA ⇌ 2-trans-dodecenoyl-CoA  (cytosol)
   Genes: GN7V-51052 or GN7V-53868 or GN7V-60682 or GN7V-64303 or GN7V-45343 or GN7V-43795 or GN7V-41949 or GN7V-56647

Carotenoid biosynthesis
1. 9-cis-Violaxanthin:9-cis-epoxycarotenoid dioxygenase
   oxygen + 9-cis-violaxanthin → 2-cis,4-trans-xanthoxin + (3S,5R,6S)-5,6-epoxy-3-hydroxy-5,6-dihydro-12'-apo-β-caroten-12'-al  (cytosol)
   Genes: GN7V-61632 or GN7V-56217 or GN7V-45798 or GN7V-48923 or GN7V-56035 or GN7V-50070 or GN7V-41090 or GN7V-47068 or GN7V-51056 or GN7V-51383
2. rxn11625
   all-trans neurosporene ⇌ β-zeacarotene  (cytosol)
   Genes: GN7V-44504 or GN7V-51219

lactucaxanthin biosynthesis
1. lycopene ε-cyclase
   δ-carotene → ε-carotene  (cytosol)
   Genes: GN7V-51793 or GN7V-63378

abscisic acid degradation by glucosylation
1. rxn07406
   2-cis-abscisate + UDP-α-D-glucose → UDP + β-D-glucopyranosyl abscisate  (cytosol)
   Genes: GN7V-40732 or GN7V-42231 or GN7V-43343 or GN7V-49375 or GN7V-54752 or GN7V-56326

L-lysine degradation VI
1. 2-Aminoadipate 6-semialdehyde
   (S)-2-amino-6-oxohexanoate ⇌ H+ + H2O + (S)-2,3,4,5-tetrahydropiperidine-2-carboxylate  (cytosol)

chlorophyll a degradation II
1. RXN-8357
   H2O + pheophytin a → H+ + pheophorbide a + phytol  (cytosol)
   Genes: GN7V-64693 or GN7V-65795 or GN7V-66029 or GN7V-66064 or GN7V-66285 or GN7V-66602 or GN7V-66694 or GN7V-66759 or GN7V-66948
2. chlorophyll-a magnesium-lyase (pheophytin-a-forming)
   3 H+ + chlorophyll a → Mg+2 c + pheophytin a  (cytosol)

B series fagopyritols biosynthesis
1. RXN-8435
   UDP-α-D-galactose + 1D-chiro-inositol → H+ + UDP + fagopyritol B1  (cytosol)
   Genes: G-9692

syringetin biosynthesis
1. myricetin O-methyltransferase
   S-adenosyl-L-methionine + myricetin → H+ + S-adenosyl-L-homocysteine + laricitrin  (cytosol)
   Genes: GN7V-62489
2. laricitrin O-methyltransferase
   S-adenosyl-L-methionine + laricitrin → H+ + S-adenosyl-L-homocysteine + syringetin  (cytosol)
   Genes: GN7V-62489

betalamic acid biosynthesis
1. DOPA dioxygenase
   oxygen + L-dopa → H+ + 4,5-seco-dopa  (cytosol)
   Genes: GN7V-65228 or GN7V-46370 or GN7V-47839 or GN7V-56266 or GN7V-56808 or GN7V-62451
2. R08837
   4,5-seco-dopa → H+ + H2O + betalamate  (cytosol)

betaxanthin biosynthesis (via dopamine)
1. R08835
   betalamate + dopamine → H+ + H2O + miraxanthin V  (cytosol)

betaxanthin biosynthesis (via dopaxanthin)
1. R08825
   TYR c + betalamate → H+ + H2O + portulacaxanthin II  (cytosol)
2. R08827
   L-dopa + betalamate → H+ + H2O + dopaxanthin  (cytosol)

levopimaric acid biosynthesis
1. RXN-8517
   H+ + NADPH + oxygen + levopimaradienol → NADP+ + H2O + levopiramadiene-diol  (cytosol)
   Genes: GN7V-53890 or GN7V-58726 or GN7V-64764 or GN7V-66599
2. RXN-8516
   levopiramadiene-diol → H2O + levopimaradienal  (cytosol)

L-alanine fermentation to propanoate and acetate
1. acrylyl-CoA reductase (NADH)
   NAD c + propanoyl-CoA → H+ + NADH + acryloyl-CoA  (cytosol)
   Genes: GN7V-65244 or GN7V-66111 or GN7V-66376 or GN7V-66715

geosmin biosynthesis
1. 2-trans,6-trans-farnesyl-diphosphate diphosphate-lyase
   H2O + (2E,6E)-farnesyl diphosphate → diphosphate + (1E,4S,5E,7R)-germacra-1(10),5-dien-11-ol  (cytosol)
   Genes: GN7V-65152 or GN7V-41102 or GN7V-43692 or GN7V-47018 or GN7V-56168

lipoate salvage II
1. lipoate adenylyl transferase
   H+ + ATP + (R)-lipoate → diphosphate + lipoyl-adenylate  (cytosol)
   Genes: GN7V-66008

ophiobolin F biosynthesis
1. GGTT
   geranylgeranyl diphosphate + DELTA3-ISOPENTENYL-PP c → diphosphate + geranylfarnesyl diphosphate  (cytosol)
   Genes: GN7V-62846 or GN7V-61139

succinate fermentation to butanoate
1. coenzyme-A-dependent succinate-semialdehyde dehydrogenase
   H+ + NADPH + succinyl-CoA → NADP+ + CoA + succinate semialdehyde  (cytosol)
   Genes: GN7V-48329 or GN7V-61279

ethiin metabolism
1. RXN-8916
   H2O + ethiin → pyruvate + ammonium + ethylsulfenate  (cytosol)
   Genes: GN7V-51369 or GN7V-66685

superpathway of ubiquinol-6 biosynthesis (eukaryotic)
1. rxn03894
   4-Hydroxybenzoate + all-trans-hexaprenyl diphosphate → diphosphate + 3-hexaprenyl-4-hydroxybenzoate  (cytosol)

beta-alanine biosynthesis IV
1. poylamine oxidase
   oxygen + H2O + spermine → hydrogen peroxide + spermidine + 3-aminopropanal  (cytosol)
   Genes: GN7V-46016 or GN7V-48571 or GN7V-59372 or GN7V-59157 or GN7V-57836 or GN7V-49764 or GN7V-53025 or GN7V-60367 or GN7V-43756 or GN7V-41254 or GN7V-56338 or GN7V-59659 or GN7V-47911 or GN7V-64417 or GN7V-57491 or GN7V-58466 or GN7V-40510 or GN7V-60836 or GN7V-53484 or GN7V-44932 or GN7V-60976 or GN7V-62231

3,5-dimethoxytoluene biosynthesis
1. orcinol O-methyltransferase
   S-adenosyl-L-methionine + orcinol → H+ + S-adenosyl-L-homocysteine + 3-methoxy-5-hydroxytoluene  (cytosol)
   Genes: GN7V-43749 or GN7V-52513 or GN7V-58433 or GN7V-59254 or GN7V-62320 or GN7V-43208 or GN7V-59251 or GN7V-59755 or GN7V-59672 or GN7V-46771
2. 3-methoxy-5-hydroxytoluene Omethyltransferase
   S-adenosyl-L-methionine + 3-methoxy-5-hydroxytoluene → H+ + S-adenosyl-L-homocysteine + 3,5-dimethoxytoluene  (cytosol)
   Genes: GN7V-58433 or GN7V-59254 or GN7V-62320 or GN7V-43208 or GN7V-59251 or GN7V-59755 or GN7V-59672 or GN7V-46771

1,3,5-trimethoxybenzene biosynthesis
1. 3,5-dihydroxyanisole  O-methyltransferase
   S-adenosyl-L-methionine + 3,5-dihydroxyanisole → H+ + S-adenosyl-L-homocysteine + 3,5-dimethoxyphenol  (cytosol)
   Genes: GN7V-43749 or GN7V-52513 or GN7V-64563 or GN7V-64570 or GN7V-64883 or GN7V-65553 or GN7V-65654 or GN7V-65909 or GN7V-42332 or GN7V-43208 or GN7V-46771 or GN7V-47403 or GN7V-57660 or GN7V-58433 or GN7V-59251 or GN7V-59254 or GN7V-59672 or GN7V-59755 or GN7V-62320
2. 3,5-dimethoxyphenol O-methyltransferase
   S-adenosyl-L-methionine + 3,5-dimethoxyphenol → H+ + S-adenosyl-L-homocysteine + 1,3,5-trimethoxybenzene  (cytosol)
   Genes: GN7V-64563 or GN7V-64570 or GN7V-64883 or GN7V-65553 or GN7V-65654 or GN7V-65909 or GN7V-42332 or GN7V-43208 or GN7V-46771 or GN7V-47403 or GN7V-57660 or GN7V-58433 or GN7V-59251 or GN7V-59254 or GN7V-59672 or GN7V-59755 or GN7V-62320

phenazine-1-carboxylate biosynthesis
1. (5S,6S)-6-amino-5-hydroxycyclohexane-1,3-diene-1-carboxyate isomerase
   (5S,6S)-6-amino-5-hydroxycyclohexa-1,3-diene-1-carboxylate ⇌ (1R,6S)-6-amino-5-oxocyclohex-2-ene-1-carboxylate  (cytosol)
   Genes: GN7V-64919 or GN7V-65048 or GN7V-65328 or GN7V-66922

gossypol biosynthesis
1. RXN-9045
   H+ + NADPH + oxygen + (+)-δ-cadinene → NADP+ + H2O + 8-hydroxy-(+)-δ-cadinene  (cytosol)
   Genes: GN7V-41600 or GN7V-41603 or GN7V-41972 or GN7V-50656

xylan biosynthesis
1. RXN-9104 c
   UDP-α-D-xylose → H+ + UDP + XYLAN c  (cytosol)
   Genes: GN7V-45341 or GN7V-44736 or GN7V-60189 or GN7V-44189 or GN7V-56954 or GN7V-61783 or GN7V-51438 or GN7V-59602 or GN7V-50637 or GN7V-53323 or GN7V-52832 or GN7V-45176 or GN7V-44174 or GN7V-64639 or GN7V-64750 or GN7V-64851 or GN7V-65515 or GN7V-65524 or GN7V-66314 or GN7V-66429 or GN7V-66550 or GN7V-66721 or GN7V-66723 or GN7V-67063 or GN7V-47195

menaquinol-7 biosynthesis
1. RXN-9190
   H+ + 1,4-dihydroxy-2-naphthoate + all-trans-heptaprenyl diphosphate → CO2 + diphosphate + demethylmenaquinol-7  (cytosol)
2. RXN-9191
   S-adenosyl-L-methionine + demethylmenaquinol-7 → H+ + S-adenosyl-L-homocysteine + menaquinol-7  (cytosol)
   Genes: GN7V-66012

geranyl acetate biosynthesis
1. geraniol acetyl-CoA acetyltransferase
   acetyl-CoA + geraniol → CoA + geranyl acetate  (cytosol)
   Genes: GN7V-62930 or GN7V-56365 or GN7V-55340 or GN7V-55102 or GN7V-58610 or GN7V-66476

superpathway of menaquinol-9 biosynthesis
1. RXN-9204
   H+ + all-trans-nonaprenyl diphosphate + 1,4-dihydroxy-2-naphthoate → CO2 + diphosphate + demethylmenaquinol-9  (cytosol)

menaquinol-9 biosynthesis
1. RXN-9205
   S-adenosyl-L-methionine + demethylmenaquinol-9 → H+ + S-adenosyl-L-homocysteine + menaquinol-9  (cytosol)

superpathway of menaquinol-6 biosynthesis I
1. RXN-9217
   H+ + 1,4-dihydroxy-2-naphthoate + all-trans-hexaprenyl diphosphate → CO2 + diphosphate + demethylmenaquinol-6  (cytosol)

menaquinol-6 biosynthesis
1. RXN-9220
   S-adenosyl-L-methionine + demethylmenaquinol-6 → H+ + S-adenosyl-L-homocysteine + menaquinol-6  (cytosol)

ubiquinol-8 biosynthesis (eukaryotic)
1. octaprenyldihydroxybenzoate methyltransferase
   S-adenosyl-L-methionine + 3,4-dihydroxy-5-all-trans-octaprenylbenzoate → H+ + S-adenosyl-L-homocysteine + 3-methoxy-4-hydroxy-5-all-trans-octaprenylbenzoate  (cytosol)

ubiquinol-9 biosynthesis (eukaryotic)
1. nonaprenyldihydroxybenzoate methyltransferase
   S-adenosyl-L-methionine + 3,4-dihydroxy-5-all-trans-nonaprenylbenzoate → H+ + S-adenosyl-L-homocysteine + 3-methoxy-4-hydroxy-5-all-trans-nonaprenylbenzoate  (cytosol)

ubiquinol-10 biosynthesis (eukaryotic)
1. decaprenyldihydroxybenzoate methyltransferase
   S-adenosyl-L-methionine + 3,4-dihydroxy-5-all-trans-decaprenylbenzoate → H+ + S-adenosyl-L-homocysteine + 3-methoxy-4-hydroxy-5-all-trans-decaprenylbenzoate  (cytosol)

ubiquinol-7 biosynthesis (eukaryotic)
1. heptaprenyldihydroxybenzoate methyltransferase
   S-adenosyl-L-methionine + 3,4-dihydroxy-5-all-trans-heptaprenylbenzoate → H+ + S-adenosyl-L-homocysteine + 3-methoxy-4-hydroxy-5-all-trans-heptaprenylbenzoate  (cytosol)

magnoflorine biosynthesis
1. (S)-reticuline,NADPH:oxygen oxidoreductase (C-C phenol-coupling)
   H+ + NADPH + oxygen + (S)-reticuline → NADP+ + 2 H2O + (S)-corytuberine  (cytosol)
2. S-adenosyl-L-methionine:(S)-corytuberine N-methyltransferase
   S-adenosyl-L-methionine + (S)-corytuberine → H+ + S-adenosyl-L-homocysteine + magnoflorine  (cytosol)
   Genes: GN7V-63288 or GN7V-41543 or GN7V-47409

(1'S,5'S)-averufin biosynthesis
1. noranthrone synthase
   5 H+ + 7 malonyl-CoA + a hexanoyl-[acyl-carrier-protein] → 7 CO2 + 7 CoA + 2 H2O + a holo-[acyl-carrier protein] + norsolorinate anthrone  (cytosol)
   Genes: GN7V-66095 or GN7V-66264

palmitate biosynthesis I (animals and fungi)
1. crotonyl-[acyl-carrier protein] reductase (NADP)
   NADP+ + a butyryl-[acp] → H+ + NADPH + a crotonyl-[acp]  (cytosol)

palmitoleate biosynthesis II (plants and bacteria)
1. RXN-9550
   H2O + a palmitoleoyl-[acp] → H+ + a holo-[acyl-carrier protein] + palmitoleate  (cytosol)
   Genes: GN7V-63640 or GN7V-60234 or GN7V-46107 or GN7V-48299 or GN7V-64594

petroselinate biosynthesis
1. 3-oxo-petroslinoyl-[acyl-carrier protein] reductase
   NADP+ + a (R)-3-hydroxypetroselinoyl-[acp] → H+ + NADPH + a 3-oxo-petroslinoyl-[acp]  (cytosol)
2. 3-hydroxypetroselinoyl-[acyl-carrier protein] dehydratase
   a (R)-3-hydroxypetroselinoyl-[acp] → H2O + a petrosel-2-enoyl-[acp]  (cytosol)

homofuraneol biosynthesis
1. RXN-9560
   ACETALD c + norfuraneol → H2O + (2E)-2-ethylidene-4-hydroxy-5-methyl-3(2H)-furanone  (cytosol)
2. RXN-9564
   H+ + NADPH + (2E)-2-ethylidene-4-hydroxy-5-methyl-3(2H)-furanone → NADP+ + homofuraneol  (cytosol)
   Genes: GN7V-47354 or GN7V-50974 or GN7V-53474 or GN7V-56002 or GN7V-60475

sporopollenin precursors biosynthesis
1. lauroyl-CoA hydrolase
   H2O + lauroyl-CoA → H+ + CoA + laurate  (cytosol)
   Genes: GN7V-57436 or GN7V-50073 or GN7V-43006 or GN7V-57552 or GN7V-52860 or GN7V-41437 or GN7V-64961

Biosynthesis of unsaturated fatty acids
1. arachidoyl-CoA hydrolase
   H2O + arachidoyl-CoA → H+ + CoA + arachidate  (cytosol)

gamma-linolenate biosynthesis II (animals)
1. RXN-9673
   CoA + LINOLEIC ACID c + ATP → diphosphate + AMP + linoleoyl-CoA  (cytosol)
   Genes: GN7V-51331 or GN7V-48028 or GN7V-52688 or GN7V-58343 or GN7V-57995 or GN7V-45792 or GN7V-61015 or GN7V-61007 or GN7V-63308 or GN7V-45248 or GN7V-40555 or GN7V-62471 or GN7V-57004 or GN7V-61622 or GN7V-43315 or GN7V-61192 or GN7V-48963 or GN7V-54956 or GN7V-54676 or GN7V-60843 or GN7V-47917 or GN7V-52733 or GN7V-46633 or GN7V-44901 or GN7V-61534 or GN7V-40702 or GN7V-64806

glycine betaine biosynthesis IV (from glycine)
1. sarcosine N-methyltransferase
   S-adenosyl-L-methionine + sarcosine → H+ + S-adenosyl-L-homocysteine + dimethylglycine  (cytosol)
   Genes: GN7V-64936 or GN7V-65309 or GN7V-65434 or GN7V-65481 or GN7V-65726 or GN7V-66057 or GN7V-66084 or GN7V-66094 or GN7V-67178 or GN7V-67306 or GN7V-67308
2. dimethylglycine N-methyltransferase
   S-adenosyl-L-methionine + dimethylglycine → H+ + S-adenosyl-L-homocysteine + glycine betaine  (cytosol)
   Genes: GN7V-64936 or GN7V-65309 or GN7V-65434 or GN7V-65481 or GN7V-65726 or GN7V-66057 or GN7V-66084 or GN7V-66094 or GN7V-67178 or GN7V-67306 or GN7V-67308

cardenolide biosynthesis
1. 3-Oxo-5beta-steroid:NADP+ delta4-oxidoreductase
   H+ + NADPH + progesterone → NADP+ + 5-β-pregnan-3,20 dione  (cytosol)
   Genes: GN7V-43686 or GN7V-62441 or GN7V-41242 or GN7V-57511 or GN7V-47608

4-sulfocatechol degradation
1. rxn03720
   H2O + 4-sulfomuconolactone → 2 H+ + SO3 c + 2-maleylacetate  (cytosol)
   Genes: GN7V-65360 or GN7V-65541 or GN7V-66527

2,4-dichlorophenoxyacetate degradation
1. 2,4-dichlorophenoxyacetate α-ketoglutarate dioxygenase
   oxygen + 2-oxoglutarate + 2,4-dichlorophenoxyacetate → CO2 + succinate + GLYOX c + 2,4-dichlorophenol  (cytosol)
   Genes: GN7V-65312

4-chloro-2-methylphenoxyacetate degradation
1. RXN-9864
   oxygen + 2-oxoglutarate + 4-chloro-2-methylphenoxyacetate → CO2 + succinate + GLYOX c + 2-methyl-4-chlorophenol  (cytosol)
   Genes: GN7V-65312

3-chlorocatechol degradation I (ortho)
1. 4-carboxymethylenebut-2-en-4-olide lactonohydrolase
   H2O + trans-dienelactone → H+ + 2-maleylacetate  (cytosol)
   Genes: GN7V-64852 or GN7V-65829 or GN7V-67087 or GN7V-67267

CMP-N-acetylneuraminate biosynthesis I (eukaryotes)
1. N-acetylneuraminate-9-phosphatase
   H2O + N-acetyl-β-neuraminate 9-phosphate → phosphate + N-acetyl-β-neuraminate  (cytosol)
   Genes: GN7V-65737 or GN7V-65981 or GN7V-66357

pyruvate fermentation to acetate VIII
1. Acetaldehyde:NADP+ oxidoreductase
   NADP+ + H2O + ACETALD c → 2 H+ + NADPH + ACET c  (cytosol)

superpathway of L-serine and glycine biosynthesis I
1. L-O-Phosphoserine phosphohydrolase
   H2O + 3-phospho-L-serine → phosphate + SER p  (plastid)
   Genes: GN7V-61152 or GN7V-64505

L-arabinose degradation I
1. ATP:L-ribulose 5-phosphotransferase
   ATP + L-ribulose → H+ + ADP + L-ribulose 5-phosphate  (cytosol)

muropeptide degradation
1. L-alanyl-gamma-glutamate epimerase
   L-alanyl-D-glutamate → L-alanyl-L-glutamate  (cytosol)
   Genes: GN7V-66102 or GN7V-67114

uracil degradation III
1. peroxyureidoacrylate/ureidoacrylate amidohydrolase
   H2O + (Z)-3-ureidoacrylate peracid → H+ + carbamate + (Z)-3-peroxyaminoacrylate  (cytosol)
   Genes: GN7V-65165 or GN7V-65495
2. R09983
   H+ + H2O + aminoacrylate → malonate semialdehyde + ammonium  (cytosol)

methylerythritol phosphate pathway II
1. (E)-4-hydroxy-3-methylbut-2-en-1-yl-diphosphate:oxidized ferredoxin oxidoreductase
   2 a reduced ferredoxin + H+ + 2-C-methyl-D-erythritol-2,4-cyclodiphosphate → 2 an oxidized ferredoxin + H2O + 1-hydroxy-2-methyl-2-(E)-butenyl 4-diphosphate  (plastid)
   Genes: GN7V-46685 or GN7V-56149

fructoselysine and psicoselysine degradation
1. rxn11510
   ATP + D-fructosyl-L-lysine → H+ + ADP + fructoselysine 6-phosphate  (cytosol)
   Genes: GN7V-66245

superpathway of bacteriochlorophyll a biosynthesis
1. Mg-protoporphyrin IX magnesium-lyase
   H2O + ATP + Mg+2 p + protoporphyrin IX → 3 H+ + phosphate + ADP + Mg-protoporphyrin  (plastid)
   Genes: GN7V-42998 or GN7V-47184 or GN7V-47678 or GN7V-50214 or GN7V-51355 or GN7V-53438 or GN7V-56962 or GN7V-58834 or GN7V-59948 or GN7V-63381 or GN7V-64120

alpha-Linolenic acid metabolism
1. S-adenosyl-L-methionine:jasmonate O-methyltransferase
   S-adenosyl-L-methionine + (-)-jasmonate → S-adenosyl-L-homocysteine + methyl jasmonate  (cytosol)
   Genes: GN7V-54005 or GN7V-52639

glycine betaine biosynthesis III (plants)
1. choline monooxygenase
   2 H+ + oxygen + 2 a reduced ferredoxin + choline → H2O + 2 an oxidized ferredoxin + betaine aldehyde hydrate  (cytosol)
   Genes: GN7V-44992

superpathway of anthocyanin biosynthesis (from cyanidin and cyanidin 3-O-glucoside)
1. UDP-glucose:anthocyanidin 3-O-D-glucosyltransferase
   UDP-α-D-glucose + cyanidin → UDP + cyanidin-3-O-β-D-glucoside  (cytosol)

serotonin and melatonin biosynthesis
1. 5-hydroxytryptophan decarboxylase
   H+ + 5-hydroxy-L-tryptophan → CO2 + serotonin  (cytosol)
   Genes: GN7V-46023 or GN7V-48465 or GN7V-44267

stearate biosynthesis III (fungi)
1. Hexadecanoyl-[acyl-carrier-protein]:malonyl-[acyl-carrier-protein]  C-acyltransferase
   H+ + a malonyl-[acp] + a palmitoyl-[acp] → CO2 + a holo-[acyl-carrier protein] + a 3-oxo-stearoyl-[acp]  (cytosol)

L-tyrosine degradation III
1. L-tyrosine:pyruvate aminotransferase
   pyruvate + TYR c ⇌ 4-hydroxyphenylpyruvate + L-ALPHA-ALANINE c  (cytosol)
   Genes: GN7V-64082 or GN7V-42853

sphingolipid recycling and degradation (yeast)
1. phytosphingosine kinase
   ATP + phytosphingosine → H+ + ADP + phytosphingosine 1-phosphate  (cytosol)
2. Sphinganine-1-phosphate pamlmitaldehyde-lyase
   sphinganine 1-phosphate → palmitaldehyde + phosphoryl-ethanolamine  (cytosol)
   Genes: GN7V-52056 or GN7V-60410 or GN7V-51277

VTC2 cycle
1. RXN4FS-12
   α-D-mannose 1-phosphate + GDP-β-L-galactose → GDP-α-D-mannose + β-L-galactose 1-phosphate  (cytosol)
   Genes: GN7V-42813 or GN7V-60188 or GN7V-53871 or GN7V-53190

extended VTC2 cycle
1. RXN4FS-13
   α-D-glucose 1-phosphate + GDP-β-L-galactose → GDP-α-D-glucose + β-L-galactose 1-phosphate  (cytosol)
   Genes: GN7V-42813 or GN7V-60188 or GN7V-53871 or GN7V-53190
2. GDP-α-D-glucose 2-epimerase
   GDP-α-D-glucose ⇌ GDP-α-D-mannose  (cytosol)

hypotaurine degradation
1. acetaldehyde dehydrogenase (NAD+)
   NAD c + H2O + ACETALD c → 2 H+ + NADH + ACET c  (cytosol)
   Genes: GN7V-61820 or GN7V-52123 or GN7V-51587 or GN7V-51236 or GN7V-44597 or GN7V-60209 or GN7V-61964 or GN7V-49137 or GN7V-43049
2. acetaldehyde dehydrogenase (NAD+)
   NAD+ + H2O + ACETALD m → 2 H+ + NADH + acetate  (mitochondrion)
   Genes: GN7V-61820 or GN7V-52123 or GN7V-51587 or GN7V-51236 or GN7V-44597 or GN7V-60209 or GN7V-61964 or GN7V-49137 or GN7V-43049

phytol degradation
1. phytol dehydrogenase
   NAD c + phytol → H+ + NADH + phytenal  (cytosol)
2. phytenal dehydrogenase
   NAD c + H2O + phytenal → 2 H+ + NADH + phytenate  (cytosol)

anandamide degradation
1. FAAH
   H2O + anandamide → ethanolamine + arachidonate  (cytosol)
   Genes: GN7V-47473 or GN7V-41861 or GN7V-45138 or GN7V-57727 or GN7V-63874 or GN7V-46099

bacillithiol biosynthesis
1. RXN8J2-1
   (S)-malate + UDP-N-acetyl-α-D-glucosamine → H+ + UDP + malyl-N-acetyl-D-glucosamine  (cytosol)
   Genes: GN7V-65263 or GN7V-65791 or GN7V-66422 or GN7V-66822 or GN7V-66879

indole-3-acetate biosynthesis III (bacteria)
1. indole acetamide hydrolase
   H2O + indole-3-acetamide → indole-3-acetate + ammonium  (cytosol)
   Genes: GN7V-53414 or GN7V-44951 or GN7V-44839 or GN7V-43113 or GN7V-47135 or GN7V-65098 or GN7V-66101 or GN7V-66524

thiamine diphosphate biosynthesis III (Staphylococcus)
1. acid phosphatase
   H2O + thiamin phosphate → phosphate + thiamin  (cytosol)

thiazole biosynthesis III (eukaryotes)
1. RXNQT-4301
   H2O + 2-carboxylate-4-methyl-5-beta-(ethyl adenosine 5-diphosphate) thiazole → H+ + CO2 + AMP + 4-methyl-5-(2-phosphonooxyethyl)thiazole  (cytosol)
   Genes: GN7V-64912 or GN7V-65137 or GN7V-66827 or GN7V-67049 or GN7V-67268 or GN7V-67302

methylsalicylate degradation
1. RXNQT-4366
   H2O + 1-O-methylsalicylate → H+ + salicylate + methanol  (cytosol)
   Genes: GN7V-62598 or GN7V-64145 or GN7V-50240 or GN7V-43591 or GN7V-61422 or GN7V-54662 or GN7V-48264 or GN7V-52787 or GN7V-65870

brassinosteroids inactivation
1. RXNQT-4397
   UDP-α-D-glucose + brassinolide → H+ + UDP + brassinolide-23-O-glucoside  (cytosol)
   Genes: GN7V-54479 or GN7V-51856 or GN7V-42470 or GN7V-60327 or GN7V-54332 or GN7V-41994 or GN7V-41988 or GN7V-53648 or GN7V-41172 or GN7V-59590 or GN7V-66767
2. RXNQT-4398
   UDP-α-D-glucose + castasterone → H+ + UDP + castasterone-23-O-glucoside  (cytosol)
   Genes: GN7V-54479 or GN7V-51856 or GN7V-42470 or GN7V-60327 or GN7V-54332 or GN7V-41994 or GN7V-41988 or GN7V-53648 or GN7V-41172 or GN7V-59590 or GN7V-66767

spermine biosynthesis
1. S-Adenosyl-L-methionine carboxy-lyase
   H+ + S-adenosyl-L-methionine → CO2 + S-adenosyl 3-(methylthio)propylamine  (cytosol)
   Genes: GN7V-40680 or GN7V-43102 or GN7V-54396 or GN7V-55877 or GN7V-56029 or GN7V-57214 or GN7V-57909 or GN7V-61051 or GN7V-63098
2. S-Adenosylmethioninamine:putrescine 3-aminopropyltransferase
   spermidine + S-adenosyl 3-(methylthio)propylamine → H+ + spermine + S-methyl-5'-thioadenosine  (cytosol)
   Genes: GN7V-58551 or GN7V-63457 or GN7V-51158 or GN7V-59795 or GN7V-56283 or GN7V-66068

creatinine degradation I
1. Sarcosine:oxygen oxidoreductase (demethylating)
   oxygen + H2O + sarcosine → hydrogen peroxide + formaldehyde + GLY c  (cytosol)
   Genes: GN7V-40501

formaldehyde assimilation I (serine pathway)
1. L-Serine:glyoxylate aminotransferase
   GLYOX x + SER x ⇌ GLY x + hydroxypyruvate  (peroxisome)
   Genes: GN7V-59731 or GN7V-45255 or GN7V-56967

superpathway of hexitol degradation (bacteria)
1. D-glucitol-6-phosphate dehydrogenase
   NAD c + D-sorbitol 6-phosphate → H+ + NADH + D-fructose 6-phosphate  (cytosol)
   Genes: GN7V-50692 or GN7V-58705

spermidine biosynthesis I
1. S-Adenosylmethioninamine:putrescine 3-aminopropyltransferase
   putrescine + S-adenosyl 3-(methylthio)propylamine → H+ + spermidine + S-methyl-5'-thioadenosine  (cytosol)
   Genes: GN7V-65308 or GN7V-65683 or GN7V-41413 or GN7V-42307 or GN7V-42559 or GN7V-44195 or GN7V-48090 or GN7V-48134 or GN7V-49302 or GN7V-51363 or GN7V-52730 or GN7V-53492 or GN7V-56283 or GN7V-57492 or GN7V-58551 or GN7V-62656

sucrose biosynthesis II
1. SPS
   UDP-α-D-glucose + β-D-fructofuranose 6-phosphate → H+ + UDP + sucrose 6F-phosphate  (cytosol)
   Genes: GN7V-41025 or GN7V-49679 or GN7V-51859 or GN7V-55512 or GN7V-56420 or GN7V-58914 or GN7V-60332
2. Sucrose-6-phosphate phosphohydrolase
   H2O + sucrose 6F-phosphate → phosphate + sucrose  (cytosol)
   Genes: GN7V-42351 or GN7V-49921 or GN7V-57854

sucrose degradation II (sucrose synthase)
1. Sucrose synthase
   UDP-D-glucose + FRU c ⇌ H+ + UDP + sucrose  (cytosol)
   Genes: GN7V-40536 or GN7V-45788 or GN7V-52256 or GN7V-53194 or GN7V-56389 or GN7V-58245 or GN7V-60190 or GN7V-60612 or GN7V-60904

dissimilatory sulfate reduction I (to hydrogen sufide))
1. ATP:sulfate adenylyltransferase
   H+ + ATP + sulfate → diphosphate + adenosine 5'-phosphosulfate  (cytosol)
   Genes: GN7V-45513 or GN7V-49196 or GN7V-48687 or GN7V-45934
2. ATP:sulfate adenylyltransferase
   H+ + ATP + SULFATE p → adenosine 5'-phosphosulfate + diphosphate  (plastid)
   Genes: GN7V-45513 or GN7V-49196 or GN7V-48687 or GN7V-45934

sulfite oxidation II
1. ADP:sulfate adenylyltransferase
   H+ + ADP + sulfate → phosphate + adenosine 5'-phosphosulfate  (cytosol)
   Genes: GN7V-57153 or GN7V-65783

sulfite oxidation IV
1. Sulfite:oxygen oxidoreductase
   H2O + oxygen + SO3 x → hydrogen peroxide + SULFATE x  (peroxisome)
   Genes: GN7V-41273 or GN7V-54011

thiamine diphosphate biosynthesis II (Bacillus)
1. ATP:thiamin-phosphate phosphotransferase
   ATP + thiamin phosphate → ADP + THIAMINE-PYROPHOSPHATE c  (cytosol)

thiamine salvage III
1. ATP:thiamin pyrophosphotransferase
   ATP + thiamin → H+ + AMP + THIAMINE-PYROPHOSPHATE c  (cytosol)
   Genes: GN7V-45184 or GN7V-47950 or GN7V-49376 or GN7V-64227

thiamine salvage IV (yeast)
1. Thiamin hydrolase
   H2O + thiamin → H+ + hydroxymethylpyrimidine + 4-methyl-5-(β-hydroxyethyl)thiazole  (cytosol)
   Genes: GN7V-65490 or GN7V-66638

thiosulfate disproportionation IV (rhodanese)
1. thiosulfate:cyanide sulfurtranserase
   hydrogen cyanide + thiosulfate → 2 H+ + SO3 c + thiocyanate  (cytosol)
   Genes: GN7V-60745 or GN7V-42512 or GN7V-58669 or GN7V-62484 or GN7V-42195 or GN7V-49767

L-threonine degradation V
1. L-threonine ammonia-lyase
   THR p → 2-oxobutanoate + ammonium  (plastid)
   Genes: GN7V-48749 or GN7V-54243

glycine biosynthesis IV
1. low-specificity L-threonine aldolase
   THR c → ACETALD c + GLY c  (cytosol)
   Genes: GN7V-52170 or GN7V-56697 or GN7V-63049

heptaprenyl diphosphate biosynthesis
1. (2E,6E)-farnesyl-diphosphate:isopentenyl-diphosphate farnesyltranstransferase (adding 4 isopentenyl units)
   (2E,6E)-farnesyl diphosphate + 4 DELTA3-ISOPENTENYL-PP c → 4 diphosphate + all-trans-heptaprenyl diphosphate  (cytosol)
   Genes: GN7V-58127 or GN7V-43502 or GN7V-60280 or GN7V-62846 or GN7V-61139

nonaprenyl diphosphate biosynthesis I
1. All-trans-nonaprenyl-diphosphate synthase
   7 DELTA3-ISOPENTENYL-PP c + geranyl diphosphate → 7 diphosphate + all-trans-nonaprenyl diphosphate  (cytosol)
   Genes: GN7V-61139 or GN7V-62846

hexaprenyl diphosphate biosynthesis
1. Hexaprenyl-pyrophosphate-synthase
   (2E,6E)-farnesyl diphosphate + 3 DELTA3-ISOPENTENYL-PP c → 3 diphosphate + all-trans-hexaprenyl diphosphate  (cytosol)
   Genes: GN7V-62846 or GN7V-61139

pentose phosphate pathway (non-oxidative branch)
1. Sedoheptulose-7-phosphate:D-glyceraldehyde-3-phosphate
   D-glyceraldehyde 3-phosphate + D-sedoheptulose 7-phosphate ⇌ D-erythrose 4-phosphate + β-D-fructofuranose 6-phosphate  (plastid)
   Genes: GN7V-52131 or GN7V-41794 or GN7V-66137 or GN7V-43275 or GN7V-44281 or GN7V-47685 or GN7V-48576 or GN7V-49673 or GN7V-53793 or GN7V-58562 or GN7V-59280 or GN7V-60743 or GN7V-63550 or GN7V-64056

chitin biosynthesis
1. alpha,alpha-trehalase
   H2O + α,α-trehalose → β-D-glucose + α-D-glucose  (cytosol)
   Genes: GN7V-49783

trehalose biosynthesis I
1. UDPglucose:D-glucose-6-phosphate 1-alpha-D-glucosyltransferase
   UDP-α-D-glucose + α-D-glucose 6-phosphate → H+ + UDP + α,α-trehalose 6-phosphate  (cytosol)
   Genes: GN7V-41627 or GN7V-44922 or GN7V-46727 or GN7V-46872 or GN7V-48141 or GN7V-49057 or GN7V-49305 or GN7V-51285 or GN7V-51498 or GN7V-53306 or GN7V-54424 or GN7V-55226 or GN7V-58279 or GN7V-59047 or GN7V-60154 or GN7V-62307 or GN7V-63206 or GN7V-63784 or GN7V-64130 or GN7V-64272 or GN7V-64474

glycogen biosynthesis III (from alpha-maltose 1-phosphate)
1. Trehalose-6-phosphate phosphohydrolase
   H2O + α,α-trehalose 6-phosphate → phosphate + α,α-trehalose  (cytosol)
   Genes: GN7V-62408 or GN7V-45747 or GN7V-45320 or GN7V-50799 or GN7V-53273 or GN7V-62724 or GN7V-44462 or GN7V-50453 or GN7V-44315 or GN7V-56407 or GN7V-44264 or GN7V-64246 or GN7V-42961 or GN7V-48810 or GN7V-47862 or GN7V-59741 or GN7V-53596 or GN7V-41350 or GN7V-46978 or GN7V-40552 or GN7V-64272 or GN7V-64474 or GN7V-51498 or GN7V-51285 or GN7V-63206 or GN7V-64130 or GN7V-58279 or GN7V-55226 or GN7V-49057 or GN7V-63784 or GN7V-48141 or GN7V-60154 or GN7V-41627 or GN7V-53306 or GN7V-46872 or GN7V-65784 or GN7V-66945

calystegine biosynthesis
1. pseudotropine:NADP+ 3-oxidoreductase
   NADP+ + pseudotropine → H+ + NADPH + tropinone  (cytosol)
   Genes: GN7V-66281 or GN7V-40978 or GN7V-41078 or GN7V-43565 or GN7V-43943 or GN7V-44593 or GN7V-48136 or GN7V-48380 or GN7V-49749 or GN7V-54229 or GN7V-54936 or GN7V-56573 or GN7V-62269

L-tryptophan degradation VIII (to tryptophol)
1. L-Tryptophan:2-oxoglutarate aminotransferase
   2-oxoglutarate + TRP c → L-glutamate + indole-3-pyruvate  (cytosol)
   Genes: GN7V-42193 or GN7V-42853 or GN7V-56742 or GN7V-57124 or GN7V-58114 or GN7V-64082

UDP-sugars interconversion
1. UDP-L-arabinose 4-epimerase
   UDP-β-L-arabinopyranose ⇌ UDP-α-D-xylose  (cytosol)
   Genes: GN7V-51861 or GN7V-44486 or GN7V-48770 or GN7V-63619 or GN7V-53848 or GN7V-48594 or GN7V-64964

UDP-beta-L-rhamnose biosynthesis
1. UDPglucose 4,6-hydro-lyase
   UDP-α-D-glucose → H2O + UDP-4-dehydro-6-deoxy-D-glucose  (cytosol)
   Genes: GN7V-58243 or GN7V-51777 or GN7V-51058 or GN7V-44821 or GN7V-62664 or GN7V-61287 or GN7V-43432 or GN7V-52732 or GN7V-57008

UDP-alpha-D-galacturonate biosynthesis I (from UDP-D-glucuronate)
1. UDPglucuronate 4-epimerase
   UDP-α-D-glucuronate → UDP-α-D-galacturonate  (cytosol)
   Genes: GN7V-44136 or GN7V-44440 or GN7V-46986 or GN7V-48449 or GN7V-50963 or GN7V-54147 or GN7V-54528 or GN7V-55151 or GN7V-57175 or GN7V-59747 or GN7V-62832

UDP-alpha-D-xylose biosynthesis
1. UDP-D-glucuronate carboxy-lyase
   H+ + UDP-α-D-glucuronate → CO2 + UDP-α-D-xylose  (cytosol)
   Genes: GN7V-40664 or GN7V-44636 or GN7V-45271 or GN7V-45376 or GN7V-46065 or GN7V-46578 or GN7V-48249 or GN7V-49980 or GN7V-50932 or GN7V-51211 or GN7V-51216 or GN7V-51441 or GN7V-54157 or GN7V-56714 or GN7V-57525 or GN7V-57905 or GN7V-60780 or GN7V-61490 or GN7V-62779 or GN7V-63285 or GN7V-63500 or GN7V-64043

pyrimidine nucleobases salvage I
1. UMP:pyrophosphate phosphoribosyltransferase
   uracil + 5-phospho-α-D-ribose 1-diphosphate → diphosphate + UMP  (cytosol)
   Genes: GN7V-63635 or GN7V-52699 or GN7V-47017 or GN7V-49186 or GN7V-58870 or GN7V-47528 or GN7V-47502 or GN7V-53561 or GN7V-46864 or GN7V-64660 or GN7V-65555 or GN7V-66031 or GN7V-66545 or GN7V-46498 or GN7V-47998

urea degradation II
1. Urea amidohydrolase
   2 H+ + H2O + urea → CO2 + 2 ammonium  (cytosol)
   Genes: GN7V-47082 or GN7V-56355 or GN7V-60414

pyrimidine ribonucleosides salvage I
1. ATP:uridine 5'-phosphotransferase
   ATP + uridine → H+ + ADP + UMP  (cytosol)
   Genes: GN7V-63635 or GN7V-52699 or GN7V-47017 or GN7V-49186 or GN7V-58870 or GN7V-47528 or GN7V-47502 or GN7V-53561 or GN7V-46864 or GN7V-52110 or GN7V-63915 or GN7V-63396 or GN7V-64050 or GN7V-40850 or GN7V-58923 or GN7V-64660 or GN7V-65041 or GN7V-65555 or GN7V-66031 or GN7V-66545 or GN7V-66851

vicianin bioactivation
1. rxn02604
   H2O + R-vicianin → (R)-mandelonitrile + vicianose  (cytosol)
   Genes: GN7V-55194 or GN7V-40949 or GN7V-49033 or GN7V-53389 or GN7V-57671

inosine 5'-phosphate degradation
1. xanthosine phosphorylase
   phosphate + xanthosine → α-D-ribose-1-phosphate + xanthine  (cytosol)

D-arabitol degradation
1. ATP:D-xylulose 5-phosphotransferase
   ATP + D-xylulose → H+ + ADP + D-xylulose 5-phosphate  (cytosol)
   Genes: GN7V-41735 or GN7V-46589